EMBL GEMs Bacteroides coprosuis DSM 18011: Arginine and proline metabolism
Organism: Bacteroides coprosuis DSM 18011
21 reactions and 16 genes.
The model file names no subsystems; reactions are grouped by the subsystem or pathway that their identifiers have in BiGG, VMH, KEGG or MetaCyc, so a group may be only a fragment of its pathway.

1. Acetylornithine deacetylase, EC 3.5.1.16
   N2-Acetyl-L-ornithine + H2O → Acetate + Ornithine  (cytosol)
   Genes: WP_006743623.1

2. Ornithine carbamoyltransferase, EC 2.1.3.3
   Carbamoyl phosphate + Ornithine ⇌ L-Citrulline + H+ + Phosphate  (cytosol)
   Genes: WP_006743966.1

3. Argininosuccinate synthase, EC 6.3.4.5
   L-Aspartate + ATP + L-Citrulline → AMP + N(omega)-(L-Arginino)succinate + H+ + Diphosphate  (cytosol)
   Genes: WP_006743979.1 or WP_006743985.1

4. Argininosuccinate lyase, EC 4.3.2.1
   N(omega)-(L-Arginino)succinate ⇌ L-Arginine + Fumarate  (cytosol)
   Genes: WP_006743979.1

5. Arginine decarboxylase, EC 4.1.1.19
   L-Arginine + H+ → Agmatine + CO2  (cytosol)
   Genes: WP_006743678.1

6. Ornithine cyclodeaminase, EC 4.3.1.12
   Ornithine → Ammonium + L-Proline  (cytosol)
   Genes: WP_006744472.1

7. Proline dehydrogenase, EC 1.5.99.8
   FAD + L-Proline → 1-Pyrroline-5-carboxylate + FADH2 + H+  (cytosol)
   Genes: WP_040310128.1

8. 1-pyrroline-5-carboxylate dehydrogenase, EC 1.5.1.12
   1-Pyrroline-5-carboxylate + 2 H2O + NAD+ → L-Glutamate + H+ + NADH  (cytosol)
   Genes: WP_040310128.1

9. N-acetylglutamate synthase, EC 2.3.1.1
   Acetyl-CoA + L-Glutamate → N-Acetyl-L-glutamate + CoA + H+  (cytosol)

10. Acetylglutamate kinase, EC 2.7.2.8
   N-Acetyl-L-glutamate + ATP → N-Acetyl-L-glutamyl 5-phosphate + ADP  (cytosol)
   Genes: WP_006743677.1

11. N-acetyl-g-glutamyl-phosphate reductase, EC 1.2.1.38
   N-Acetyl-L-glutamate 5-semialdehyde + NADP+ + Phosphate ⇌ N-Acetyl-L-glutamyl 5-phosphate + H+ + NADPH  (cytosol)
   Genes: WP_006743984.1

12. Acetylornithine transaminase, EC 2.6.1.11
   N2-Acetyl-L-ornithine + 2-Oxoglutarate ⇌ N-Acetyl-L-glutamate 5-semialdehyde + L-Glutamate  (cytosol)
   Genes: WP_006743983.1

13. N-acetylornithine deacetylase
   N-Acetyl-L-glutamate 5-semialdehyde + H2O → Acetate + L-Glutamate 5-semialdehyde  (cytosol)
   Genes: WP_006743623.1

14. L-glutamate 5-semialdehyde dehydratase (spontaneous)
   L-Glutamate 5-semialdehyde → 1-Pyrroline-5-carboxylate + H+ + H2O  (cytosol)
   Genes: none (spontaneous)

15. Pyrroline-5-carboxylate reductase, EC 1.5.1.2
   1-Pyrroline-5-carboxylate + 2 H+ + NADPH → NADP+ + L-Proline  (cytosol)
   Genes: WP_006743982.1

16. Glutamate 5-kinase, EC 2.7.2.11
   ATP + L-Glutamate → ADP + L-Glutamate 5-phosphate  (cytosol)
   Genes: WP_006745641.1

17. Glutamate-5-semialdehyde dehydrogenase, EC 1.2.1.41
   L-Glutamate 5-phosphate + H+ + NADPH → L-Glutamate 5-semialdehyde + NADP+ + Phosphate  (cytosol)
   Genes: WP_006745642.1

18. Glutamate 5 semialdehyde dehydrogenase, EC 1.2.1.41
   L-Glutamate 5-phosphate + H+ + NADH → L-Glutamate 5-semialdehyde + NAD+ + Phosphate  (cytosol)
   Genes: WP_006745642.1

19. Aminopeptidase (pro-gly)
   H2O + L-Prolinylglycine → Glycine + L-Proline  (cytosol)
   Genes: WP_006744084.1 or WP_006744797.1

20. Arginine decarboxylase, EC 4.1.1.19
   L-Arginine + H+ → Agmatine + CO2  (periplasm)
   Genes: WP_006743678.1

21. Carbamoyl-phosphate synthase (glutamine-hydrolysing), EC 6.3.5.5
   2 ATP + L-Glutamine + H2O + Bicarbonate → 2 ADP + Carbamoyl phosphate + L-Glutamate + 2 H+ + Phosphate  (cytosol)
   Genes: WP_006743566.1